MetaCyc:inosine-5'-phosphate biosynthesis II in an organism or community that the file does not name
Subsystem of Model Exported from COBRA Toolbox (emilpaulitz/PCM), a genome-scale metabolic model of an organism or community that the file does not name. It holds 5 reactions and 7 genes.

reaction | equation | compartment | EC | gene rule | PMID
R01127: IMP 1,2-hydrolase (decyclizing) | H2O, water + Inosine 5-Monophosphate <=> 5-Formamidoimidazole-4-carboxamide ribotide | chloroplast | 3.5.4.10 | KIW84_055163 or KIW84_056180 or lcl_JAMSHJ010000005.1_prot_KAI5409622.1_7415 or lcl_JAMSHJ010000005.1_prot_KAI5410934.1_8727 or lcl_JAMSHJ010000005.1_prot_KAI5410935.1_8728 | -
R04209: 1-(5-phospho-D-ribosyl)-5-amino-4-imidazolecarboxylate carboxy-lyase | H+, proton + 5-amino-1-(5-phosphonato-D-ribosyl)imidazolium-4-carboxylate <=> CO2, carbon dioxide + 5-Aminoimidazole ribonucleotide | chloroplast | 4.1.1.21 | KIW84_063914 | -
PIMCARCL_h: PIMCAR carboxy-lyase | CO2, carbon dioxide + 5-Aminoimidazole ribonucleotide => H+, proton + 5-amino-1-(5-phosphonato-D-ribosyl)imidazolium-4-carboxylate | chloroplast | 4.1.1.21 | KIW84_063914 | -
SAICARS_h: SAICAR synthetase | Adenosine 5-triphosphate + Aspartate + 5-amino-1-(5-phosphonato-D-ribosyl)imidazolium-4-carboxylate => Adenosine 5-diphosphate + Orthophosphate + 2 H+, proton + (2S)-2-[5-amino-1-(5-O-phosphonato-beta-D-ribosyl)imidazole-4-carboxamido]succinate | chloroplast | 6.3.2.6 | KIW84_022188 | -
R04559: 1-(5'-phosphoribosyl)-5-amino-4-(N-succinocarboxamide)-imidazole AMP-lyase | (2S)-2-[5-amino-1-(5-O-phosphonato-beta-D-ribosyl)imidazole-4-carboxamido]succinate => Fumarate + 5-amino-1-(5-phospho-D-ribosyl)imidazole-4-carboxamide | chloroplast | 4.3.2.2 | - | -

Genes: KIW84_055163, KIW84_056180, lcl_JAMSHJ010000005.1_prot_KAI5409622.1_7415, lcl_JAMSHJ010000005.1_prot_KAI5410934.1_8727, lcl_JAMSHJ010000005.1_prot_KAI5410935.1_8728, KIW84_063914, KIW84_022188